A KEGG organism pathway
Organism: Pseudoalteromonas sp. CF6-2 (Prokaryotes > Bacteria > other Gammaproteobacteria > Pseudoalteromonas)
The steps and any description are KEGG's general ones. This genome's genes are matched to them by orthology.
Only part of this genome's gene assignments is listed here.

[Reactions]
D-Glucose 1-phosphate => UDP-glucose. UTP + D-Glucose 1-phosphate <=> Diphosphate + UDP-glucose (R00289, EC 2.7.7.9). Catalysed by UTP--glucose-1-phosphate uridylyltransferase: galU (L3Q70_01810), galU (L3Q70_12055).
D-Xylonolactone <=> D-Xylonate. D-Xylonolactone + H2O <=> D-Xylonate (R02427, EC 3.1.1.110). Catalysed by xylono-1,5-lactonase: L3Q70_16300.
D-Ribulose 5-phosphate <=> D-Xylulose 5-phosphate (R01529, EC 5.1.3.1). Catalysed by ribulose-phosphate 3-epimerase: rpe (L3Q70_02050).
L-Arabinose <=> L-Ribulose (R01761, EC 5.3.1.4). Catalysed by L-arabinose isomerase: araA (L3Q70_16390).

Name of this pathway: Pentose and glucuronate interconversions - Pseudoalteromonas sp. CF6-2
KEGG pathway pscf00040
Class: Metabolism > Carbohydrate metabolism
